One subsystem of Path2Models BMID000000142212, a genome-scale metabolic model of Staphylococcus aureus subsp. aureus 11819-97: 1 reaction and 1 gene.
The model assigns no subsystems; reactions are grouped by the KEGG pathway of their KEGG reaction, so a group may be only a fragment of its pathway. Arrows are two-way because the pipeline did not curate directions.

reaction | equation | compartment | EC | gene rule | PMID
acetyl-CoA:demethylphosphinothricin N-acetyltransferase | H(+) + CoA + N-acetyl demethylphosphinothricin <-> acetyl-CoA(4-) + demethyl-phosphinothricin | intracellular | 2.3.1.- | MS7_2535 | -

Subsystem: Phosphonate and phosphinate metabolism